Carbon fixation pathways in prokaryotes in Synechococcus elongatus (strain PCC 7942)
Subsystem of Path2Models BMID000000140884, a genome-scale metabolic model of Synechococcus elongatus (strain PCC 7942). It holds 16 reactions and 25 genes.
The model assigns no subsystems; reactions are grouped by the KEGG pathway of their KEGG reaction, so a group may be only a fragment of its pathway. Arrows are two-way because the pipeline did not curate directions.

1. isocitrate hydro-lyase (cis-aconitate-forming) (MNXR30609_i), EC 4.2.1.3
   H2O + cis-aconitate(3-) <-> isocitrate(3-)  (intracellular)
   Genes: Synpcc7942_0903
   KEGG R01900

2. Isocitrate:NADP+ oxidoreductase (decarboxylating) (MNXR31729_i), EC 1.1.1.42
   CO(2) + 2-oxoglutarate + NADPH <-> NADP(+) + isocitrate(3-)  (intracellular)
   Genes: Synpcc7942_1719
   KEGG R00267

3. 5,10-methylenetetrahydrofolate:NADP+ oxidoreductase (MNXR3642_i), EC 1.5.1.5
   (6R)-5,10-methylenetetrahydrofolate + NADP(+) <-> (6R)-5,10-methenyltetrahydrofolate + NADPH  (intracellular)
   Genes: Synpcc7942_0777
   KEGG R01220

4. 5,10-Methenyltetrahydrofolate 5-hydrolase (decyclizing) (MNXR3641_i), EC 3.5.4.9, 6.3.4.3
   H2O + (6R)-5,10-methenyltetrahydrofolate <-> H(+) + 10-formyltetrahydrofolate(2-)  (intracellular)
   Genes: Synpcc7942_0777
   KEGG R01655

5. Formate:tetrahydrofolate ligase (ADP-forming) (MNXR2319_i), EC 3.5.4.9, 6.3.4.3
   ATP + formate + (6S)-5,6,7,8-tetrahydrofolate <-> 10-formyltetrahydrofolate(2-) + ADP + phosphate  (intracellular)
   Genes: Synpcc7942_0396 or Synpcc7942_0588 or Synpcc7942_0958
   KEGG R00943

6. citrate hydro-lyase (cis-aconitate-forming) (MNXR443_i), EC 4.2.1.3, 4.2.1.4
   H2O + cis-aconitate(3-) <-> citrate  (intracellular)
   Genes: Synpcc7942_0903
   KEGG R01325

7. acetyl-CoA:oxaloacetate C-acetyltransferase [(pro-S)-carboxymethyl-forming, ADP-phosphorylating] (MNXR389_i), EC 2.3.3.8, 4.1.3.6
   CoA + citrate + ATP <-> acetyl-CoA(4-) + oxaloacetate + ADP + phosphate  (intracellular)
   Genes: Synpcc7942_0612
   KEGG R00352

8. Acetate:CoA ligase (AMP-forming) (MNXR453_i), EC 6.2.1.1
   diphosphate(3-) + AMP + acetyl-CoA(4-) <-> CoA + acetate + ATP  (intracellular)
   Genes: Synpcc7942_1352
   KEGG R00235

9. ATP:acetate phosphotransferase (MNXR390_i), EC 2.7.2.1, 2.7.2.15
   acetyl phosphate(2-) + ADP <-> acetate + ATP  (intracellular)
   Genes: Synpcc7942_2079
   KEGG R00315

10. Acetyl-CoA:carbon-dioxide ligase (ADP-forming) (MNXR358_i), EC 6.4.1.2
   H(+) + malonyl-CoA(5-) + ADP + phosphate <-> acetyl-CoA(4-) + ATP + bicarbonate  (intracellular)
   Genes: Synpcc7942_1379 or Synpcc7942_1595 or Synpcc7942_1956 or Synpcc7942_2564
   KEGG R00742

11. pyruvate:ferredoxin 2-oxidoreductase (CoA-acetylating) (MNXR56605_i), EC 1.2.7.-, 1.2.7.1
   H(+) + CO(2) + reduced ferredoxin + acetyl-CoA(4-) <-> CoA + oxidized ferredoxin + pyruvate  (intracellular)
   Genes: Synpcc7942_0143 or Synpcc7942_1068 or Synpcc7942_1198 or Synpcc7942_1944 or Synpcc7942_2384
   KEGG R01196

12. 2-oxoglutarate:ferredoxin oxidoreductase (decarboxylating) (MNXR3972_i), EC 1.2.7.3
   2 H(+) + CO(2) + 2 reduced ferredoxin + succinyl-CoA(5-) <-> CoA + 2 oxidized ferredoxin + 2-oxoglutarate  (intracellular)
   Genes: Synpcc7942_1198
   KEGG R01197

13. ATP:pyruvate,water phosphotransferase (MNXR4414_i), EC 2.7.9.2
   H2O + pyruvate + ATP <-> 2 H(+) + AMP + phosphoenolpyruvate + phosphate  (intracellular)
   Genes: Synpcc7942_0781 or Synpcc7942_0098
   KEGG R00199

14. phosphate:oxaloacetate carboxy-lyase (adding phosphate;phosphoenolpyruvate-forming) (MNXR4381_i), EC 4.1.1.31
   H(+) + oxaloacetate + phosphate <-> CO(2) + H2O + phosphoenolpyruvate  (intracellular)
   Genes: Synpcc7942_2252
   KEGG R00345

15. Succinate:(acceptor) oxidoreductase (MNXR55430_i), EC 1.3.5.1, 1.3.99.1
   H(+) + succinate(2-) + FAD <-> H(+) + FADH2 + fumarate(2-)  (intracellular)
   Genes: Synpcc7942_0314 or Synpcc7942_0641 or Synpcc7942_1533
   KEGG R00408

16. (S)-malate hydro-lyase (fumarate-forming) (MNXR2338_i), EC 4.2.1.2
   H2O + fumarate(2-) <-> (S)-malate  (intracellular)
   Genes: Synpcc7942_1007
   KEGG R01082

Genes: Synpcc7942_1352, Synpcc7942_1007, Synpcc7942_0903, Synpcc7942_2079, Synpcc7942_1719, Synpcc7942_2252, Synpcc7942_0781, Synpcc7942_0098, Synpcc7942_1379, Synpcc7942_1595, Synpcc7942_1956, Synpcc7942_2564, Synpcc7942_0314, Synpcc7942_0641, Synpcc7942_1533, Synpcc7942_0777, Synpcc7942_0396, Synpcc7942_0588, Synpcc7942_0958, Synpcc7942_0143, Synpcc7942_1068, Synpcc7942_1198, Synpcc7942_1944, Synpcc7942_2384, Synpcc7942_0612